One subsystem of AGORA2 Acinetobacter baumannii OIFC143, a genome-scale metabolic model of Acinetobacter baumannii OIFC143, version 2.01: 17 reactions and 24 genes.

reaction | equation | compartment | EC | gene rule | PMID
ATP phosphoribosyltransferase | ATP + 5-Phospho-alpha-D-ribose 1-diphosphate → Diphosphate + 1-(5-Phosphoribosyl)-ATP | cytosol | 2.4.2.17 | 903893.3.639_2.peg | -
phosphoribosyl-ATP pyrophosphatase | Water + 1-(5-Phosphoribosyl)-ATP → proton + Diphosphate + 1-(5-Phosphoribosyl)-AMP | cytosol | 3.6.1.31 | 903893.3.3808_5_4.peg | -
phosphoribosyl-AMP cyclohydrolase | Water + 1-(5-Phosphoribosyl)-AMP → 1-(5-Phosphoribosyl)-5-[(5-phosphoribosylamino)methylideneamino]imidazole-4-carboxamide | cytosol | 3.5.4.19 | 903893.3.1786_5.peg or 903893.3.3808_5_4.peg | -
1-(5-phosphoribosyl)-5-[(5-phosphoribosylamino)methylideneamino)imidazole-4-carboxamide isomerase | 1-(5-Phosphoribosyl)-5-[(5-phosphoribosylamino)methylideneamino]imidazole-4-carboxamide ⇌ 5-[(5-phospho-1-deoxyribulos-1-ylamino)methylideneamino]-1-(5-phosphoribosyl)imidazole-4-carboxamide | cytosol | 5.3.1.16 | 903893.3.2002_6.peg | -
Imidazole-glycerol-3-phosphate synthase | L-glutamine + 5-[(5-phospho-1-deoxyribulos-1-ylamino)methylideneamino]-1-(5-phosphoribosyl)imidazole-4-carboxamide → 5-Amino-1-(5-Phospho-D-ribosyl)imidazole-4-carboxamide + D-erythro-1-(Imidazol-4-yl)glycerol 3-phosphate + L-glutamate + proton | cytosol | 2.4.2.- | 903893.3.2005_7.peg | -
imidazoleglycerol-phosphate dehydratase | D-erythro-1-(Imidazol-4-yl)glycerol 3-phosphate → Water + 3-(Imidazol-4-yl)-2-oxopropyl phosphate | cytosol | 4.2.1.19 | 903893.3.2006_8.peg | -
Histidinol-phosphate aminotransferase (EC 2.6.1.9) | 2-Oxoglutarate + L-Histidinol phosphate ⇌ L-glutamate + 3-(Imidazol-4-yl)-2-oxopropyl phosphate | cytosol | 2.6.1.9 | 903893.3.72_9.peg | -
histidinol-phosphatase | Water + L-Histidinol phosphate → L-Histidinol + hydrogenphosphate | cytosol | 3.1.3.15 | - | -
histidinol dehydrogenase | Water + L-Histidinol + 2 Nicotinamide adenine dinucleotide → 3 proton + L-histidine + 2 Nicotinamide adenine dinucleotide - reduced | cytosol | 1.1.1.23 | 903893.3.71_15.peg | -
Histidase | L-histidine → Ammonium + Urocanate | cytosol | 4.3.1.3 | ACIN5143_RS13915 | -
Urocanase | Water + Urocanate → 4-Imidazolone-5-propanoate | cytosol | 4.2.1.49 | ACIN5143_RS13910 | -
Imidazolonepropionase | 4-Imidazolone-5-propanoate + Water → N-Formimidoyl-L-glutamate + proton | cytosol | 3.5.2.7 | ACIN5143_RS13925 | -
formimidoylglutamase | N-Formimidoyl-L-glutamate + Water + proton → Formamide + L-glutamate | cytosol | 3.5.3.8 | ACIN5143_RS13930 | -
L-histidinol:NAD+ oxidoreductase | L-Histidinol + Nicotinamide adenine dinucleotide ⇌ proton + L-Histidinal + Nicotinamide adenine dinucleotide - reduced | cytosol | - | ACIN5143_RS05830 | -
L-histidinal:NAD+ oxidoreductase | Water + L-Histidinal + Nicotinamide adenine dinucleotide → 2 proton + L-histidine + Nicotinamide adenine dinucleotide - reduced | cytosol | - | ACIN5143_RS05830 | -
Imidazole Acetaldeyde Dehydrogenase | Water + imidazole-4-acetaldehyde + Nicotinamide adenine dinucleotide → 2 proton + imidazol-4-ylacetate + Nicotinamide adenine dinucleotide - reduced | cytosol | 1.2.1.3 | ACIN5143_RS24375 or ACIN5143_RS12780 or ACIN5143_RS09870 or ACIN5143_RS20825 or ACIN5143_RS07250 or ACIN5143_RS08155 or ACIN5143_RS18565 or ACIN5143_RS08280 | -
iad[c] amidohydrolase | Water + Indole-3-acetamide → indole-3-acetate + Ammonium | cytosol | 3.5.1.4 | ACIN5143_RS19060 or ACIN5143_RS21445 or ACIN5143_RS07725 | -

Subsystem: Histidine metabolism